One subsystem of AGORA2 Bacillus cereus HD73, a genome-scale metabolic model of Bacillus cereus HD73, version 2.01: 12 reactions and 15 genes.

reaction | equation | compartment | EC | gene rule | PMID
acyl-carrier protein synthase | apoprotein + CoA → acyl carrier protein + H+ + adenosine 3,5-bismonophosphate(4-) | cytosol | 2.7.8.7 | IG1_RS26880 | -
ATP:Pantothenate 4-Phosphotransferase | ATP + pantetheine ⇌ ADP + H+ + Pantetheine 4-phosphate | cytosol | 2.7.1.33 | 1053200.3.4017_8.peg or 1053200.3.4213_9.peg | -
Phosphopantetheine Adenylyltransferase (Ec 2.7.7.3) | ATP + H+ + Pantetheine 4-phosphate → Dephospho-CoA + Diphosphate | cytosol | - | 1053200.3.4858_16.peg or 1053200.3.975_15.peg | -
Dephospho Coenzyme A Kinase | ATP + Dephospho-CoA → ADP + CoA + H+ | cytosol | 2.7.1.24 | 1053200.3.312_12.peg | -
2 dehydropantoate formaldehyde lyase 3 methyl 2 oxobutanoate forming | 2-Dehydropantoate ⇌ 3-methyl-2-oxobutanoate + formaldehyde | cytosol | - | IG1_RS28120 | -
3-methyl-2-oxobutanoate hydroxymethyltransferase | 3-methyl-2-oxobutanoate + H2O + 5,10-Methylenetetrahydrofolate → 2-Dehydropantoate + 5,6,7,8-Tetrahydrofolate | cytosol | 2.1.2.11 | 1053200.3.2383.peg | -
2-dehydropantoate 2-reductase | 2-Dehydropantoate + H+ + NADPH → NADP+ + (R)-Pantoate | cytosol | 1.1.1.169 | 1053200.3.2110.peg or 1053200.3.984.peg | -
pantothenate synthase | beta-alanine + ATP + (R)-Pantoate → AMP + H+ + (R)-Pantothenate + Diphosphate | cytosol | 6.3.2.1 | 1053200.3.2382.peg | -
Pantothenate Kinase | ATP + (R)-Pantothenate → D-4-Phosphopantothenate + ADP + H+ | cytosol | 2.7.1.33 | 1053200.3.4017_8.peg or 1053200.3.4213_9.peg | -
Phosphopantothenate-Cysteine Ligase | D-4-Phosphopantothenate + ATP + L-cysteine → N-((R)-4-Phosphopantothenoyl)-L-cysteine + AMP + H+ + Diphosphate | cytosol | 6.3.2.-, 6.3.2.5 | IG1_RS19960 or IG1_RS05315 | -
Phosphopantothenoylcysteine Decarboxylase | N-((R)-4-Phosphopantothenoyl)-L-cysteine + H+ → CO2 + Pantetheine 4-phosphate | cytosol | 4.1.1.36 | 1053200.3.1034.peg | -
(R)-4-Phosphopantothenate:L-Cysteine Ligase Ec:6.3.2.5 | D-4-Phosphopantothenate + CTP + L-cysteine → N-((R)-4-Phosphopantothenoyl)-L-cysteine + CMP + H+ + Diphosphate | cytosol | 6.3.2.5 | 1053200.3.1034.peg or 1053200.3.3994.peg | -

Genes: IG1_RS28120, IG1_RS26880, 1053200.3.312_12.peg, 1053200.3.2110.peg, 1053200.3.984.peg, 1053200.3.2383.peg, 1053200.3.2382.peg, 1053200.3.4017_8.peg, 1053200.3.4213_9.peg, 1053200.3.1034.peg, IG1_RS19960, IG1_RS05315, 1053200.3.4858_16.peg, 1053200.3.975_15.peg, 1053200.3.3994.peg

Subsystem: CoA synthesis